One subsystem of AGORA2 Acinetobacter baumannii AB 2007 09 110 01 7, a genome-scale metabolic model of Acinetobacter baumannii AB 2007 09 110 01 7, version 2.01: 36 reactions and 37 genes.

1. 3-hydroxyisobutyryl-CoA hydrolase, EC 3.1.2.4
   (S)-3-Hydroxyisobutyryl-CoA + Water → 3-hydroxy-2-methylpropanoate + Coenzyme A + proton  (cytosol)
   Genes: B748_RS0113540

2. 3 hydroxyisobutyrate dehydrogenase, EC 1.1.1.31
   3-hydroxy-2-methylpropanoate + Nicotinamide adenine dinucleotide → 2-methyl-3-oxopropanoate + proton + Nicotinamide adenine dinucleotide - reduced  (cytosol)
   Genes: B748_RS0107890 or B748_RS0117550 or B748_RS0113765 or B748_RS0109035

3. methylmalonate-semialdehyde dehydrogenase, EC 1.2.1.27
   2-methyl-3-oxopropanoate + Coenzyme A + Nicotinamide adenine dinucleotide → Carbon dioxide + Nicotinamide adenine dinucleotide - reduced + Propanoyl-CoA  (cytosol)
   Genes: B748_RS0102685

4. acyl-CoA dehydrogenase (Isobutiryl-CoA), EC 1.3.8.1
   2 isobutyryl-CoA(4-) + O2 → 2 2-Methylprop-2-enoyl-CoA + 2 Water  (cytosol)
   Genes: B748_RS0109600 or B748_RS0113770

5. 2-Methylpropanoyl-coa[c]:(acceptor) 2,3-oxidoreductase, EC 1.3.8.1, 1.3.8.7, 1.3.99.12
   Flavin adenine dinucleotide oxidized + isobutyryl-CoA(4-) ⇌ 2-Methylprop-2-enoyl-CoA + Flavin adenine dinucleotide reduced  (cytosol)
   Genes: B748_RS0118155

6. dihydroxy-acid dehydratase (2,3-dihydroxy-3-methylbutanoate), EC 4.2.1.9
   (R)-2,3-Dihydroxy-3-methylbutanoate → 3-methyl-2-oxobutanoate + Water  (cytosol)
   Genes: 1221252.3.2523.peg

7. 3-methyl-2-oxobutanoate synthase, EC 2.3.3.13, 4.1.3.12
   3-Carboxy-3-hydroxy-4-methylpentanoate + Coenzyme A + proton ⇌ 3-methyl-2-oxobutanoate + Acetyl-CoA + Water  (cytosol)
   Genes: 1221252.3.2557.peg

8. Valine Transaminase, EC 2.6.1.42, 2.6.1.6
   2-Oxoglutarate + L-valine ⇌ 3-methyl-2-oxobutanoate + L-glutamate  (cytosol)
   Genes: 1221252.3.128_18.peg

9. Isoleucine Transaminase, EC 2.6.1.42
   2-Oxoglutarate + L-isoleucine ⇌ 3-methyl-2-oxopentanoate + L-glutamate  (cytosol)
   Genes: 1221252.3.128_18.peg

10. 2-oxoisovalerate dehydrogenase (acylating; 3-methyl-2-oxopentanoate), EC 1.2.1.25
   3-methyl-2-oxopentanoate + Coenzyme A + Nicotinamide adenine dinucleotide → 2-methylbutanoyl-CoA(4-) + Carbon dioxide + Nicotinamide adenine dinucleotide - reduced  (cytosol)

11. (S)-2-methylbutanoyl-coa[c]:acceptor 2,3-oxidoreductase, EC 1.3.8.1, 1.3.8.7, 1.3.99.12
   2-methylbutanoyl-CoA(4-) + Flavin adenine dinucleotide oxidized ⇌ 2-methylcrotonoyl-CoA(4-) + Flavin adenine dinucleotide reduced  (cytosol)
   Genes: B748_RS0118155

12. (S)-2-methylbutanoyl-CoA:oxygen 2,3-oxidoreductase, EC 1.3.8.1
   2 2-methylbutanoyl-CoA(4-) + O2 → 2 2-methylcrotonoyl-CoA(4-) + 2 Water  (cytosol)
   Genes: (B748_RS0116985 or B748_RS0106380 or B748_RS0118945 or B748_RS0115325) or (B748_RS0109600 or B748_RS0113770)

13. Leucine Transaminase, EC 2.6.1.42, 2.6.1.6, 2.6.1.67
   2-Oxoglutarate + L-leucine ⇌ 4-methyl-2-oxopentanoate + L-glutamate  (cytosol)
   Genes: 1221252.3.128_18.peg

14. 2-oxoisovalerate dehydrogenase (acylating; 4-methyl-2-oxopentaoate), EC 1.2.1.25
   4-methyl-2-oxopentanoate + Coenzyme A + Nicotinamide adenine dinucleotide ⇌ Carbon dioxide + Isovaleryl-CoA + Nicotinamide adenine dinucleotide - reduced  (cytosol)

15. 3-Methylbutanoyl-CoA:(acceptor) 2,3-oxidoreductase, EC 1.3.8.4
   Flavin adenine dinucleotide oxidized + Isovaleryl-CoA ⇌ 3-methylbut-2-enoyl-CoA(4-) + Flavin adenine dinucleotide reduced  (cytosol)
   Genes: B748_RS0105505

16. Methylcrotonyl-CoA carboxylase, EC 6.4.1.4
   3-methylbut-2-enoyl-CoA(4-) + ATP + Bicarbonate ⇌ trans-3-methylglutaconyl-CoA(5-) + ADP + proton + hydrogenphosphate  (cytosol)
   Genes: B748_RS0105520 or (unknown gene and B748_RS0105510)

17. (S)-3-Hydroxy-3-methylglutaryl-CoA hydro-lyase, EC 4.2.1.18
   Hydroxymethylglutaryl-CoA ⇌ trans-3-methylglutaconyl-CoA(5-) + Water  (cytosol)
   Genes: B748_RS0105515

18. (2R,3S)-3-methylmalate:NAD+ oxidoreductase
   D-erythro-3-Methylmalate + Nicotinamide adenine dinucleotide → 2-Oxobutanoate + Carbon dioxide + Nicotinamide adenine dinucleotide - reduced  (cytosol)
   Genes: 1221252.3.2088.peg

19. (S)-2-Aceto-2-hydroxybutanoate pyruvate-lyase (carboxylating), EC 2.2.1.6
   2-Oxobutanoate + Hydroxy ethyl Thiamin diphosphate ⇌ (S)-2-Aceto-2-hydroxybutanoate + Thiamine diphosphate  (cytosol)
   Genes: 1221252.3.2606_6.peg or 1221252.3.2607_7.peg

20. (S)-2-Aceto-2-hydroxybutanoate isomerase, EC 1.1.1.86, 5.4.99.3
   (S)-2-Aceto-2-hydroxybutanoate ⇌ (R)-3-Hydroxy-3-methyl-2-oxopentanoate  (cytosol)
   Genes: B748_RS0113485

21. (R)-2,3-Dihydroxy-3-methylpentanoate:NADP+ oxidoreductase, EC 1.1.1.86
   (R)-2,3-Dihydroxy-3-methylpentanoate + Nicotinamide adenine dinucleotide phosphate ⇌ (R)-3-Hydroxy-3-methyl-2-oxopentanoate + proton + Nicotinamide adenine dinucleotide phosphate - reduced  (cytosol)
   Genes: B748_RS0113485

22. ketol-acid reductoisomerase (2-Acetolactate), EC 1.1.1.86
   (S)-2-Aceto-2-hydroxybutanoate + proton + Nicotinamide adenine dinucleotide phosphate - reduced ⇌ (R)-2,3-Dihydroxy-3-methylpentanoate + Nicotinamide adenine dinucleotide phosphate  (cytosol)
   Genes: 1221252.3.2608.peg

23. Dihydroxy-acid dehydratase (2,3-dihydroxy-3-methylpentanoate), EC 4.2.1.9
   (R)-2,3-Dihydroxy-3-methylpentanoate → 3-methyl-2-oxopentanoate + Water  (cytosol)
   Genes: 1221252.3.2523.peg

24. pyruvatethiamin diphosphate acetaldehydetransferase, EC 2.2.1.6
   proton + Pyruvate + Thiamine diphosphate → Carbon dioxide + Hydroxy ethyl Thiamin diphosphate  (cytosol)
   Genes: B748_RS0119515 or (B748_RS0113475 and B748_RS0113480) or B748_RS0116585

25. 2-Acetolactate pyruvate-lyase (carboxylating), EC 2.2.1.6
   (S)-2-Acetolactate + Thiamine diphosphate ⇌ Hydroxy ethyl Thiamin diphosphate + Pyruvate  (cytosol)
   Genes: 1221252.3.2606_6.peg or 1221252.3.2607_7.peg

26. Lipoamide synthase, EC 1.2.4.1
   S-Acetyldihydrolipoamide + Thiamine diphosphate → Hydroxy ethyl Thiamin diphosphate + lipoamide  (cytosol)
   Genes: B748_RS0116585

27. 3-isopropylmalate dehydrogenase (EC 1.1.1.85)
   3-Carboxy-2-hydroxy-4-methylpentanoate + Nicotinamide adenine dinucleotide ⇌ 3-Carboxy-4-methyl-2-oxopentanoate + proton + Nicotinamide adenine dinucleotide - reduced  (cytosol)
   Genes: 1221252.3.2088.peg

28. 2-Oxo-4-methyl-3-carboxypentanoate decarboxylation, EC 1.1.1.85
   3-Carboxy-4-methyl-2-oxopentanoate + proton → 4-methyl-2-oxopentanoate + Carbon dioxide  (cytosol)

29. 3-isopropylmalate dehydratase, EC 4.2.1.33
   3-Carboxy-2-hydroxy-4-methylpentanoate ⇌ 2-Isopropylmaleate + Water  (cytosol)
   Genes: 1221252.3.2085_15.peg or 1221252.3.2086_16.peg

30. 2-isopropylmalate hydratase, EC 4.2.1.33
   2-Isopropylmaleate + Water ⇌ 3-Carboxy-3-hydroxy-4-methylpentanoate  (cytosol)
   Genes: 1221252.3.2085_15.peg or 1221252.3.2086_16.peg

31. ketol-acid reductoisomerase (2,3-dihydroxy-3-methylbutanoate), EC 1.1.1.86
   (R)-2,3-Dihydroxy-3-methylbutanoate + Nicotinamide adenine dinucleotide phosphate ⇌ (S)-2-Acetolactate + proton + Nicotinamide adenine dinucleotide phosphate - reduced  (cytosol)
   Genes: 1221252.3.2608.peg

32. (S)-2-Acetolactate isomerase, EC 5.4.99.3, 1.1.1.86
   (S)-2-Acetolactate ⇌ 2-Oxo-3-hydroxyisovalerate  (cytosol)
   Genes: 1221252.3.2608.peg

33. ketol-acid reductoisomerase (2,3-dihydroxy-3-methylbutanoate), EC 1.1.1.86
   (R)-2,3-Dihydroxy-3-methylbutanoate + Nicotinamide adenine dinucleotide phosphate ⇌ 2-Oxo-3-hydroxyisovalerate + proton + Nicotinamide adenine dinucleotide phosphate - reduced  (cytosol)
   Genes: 1221252.3.2608.peg

34. 2-Methylacetyl-CoA thiolase, EC 2.3.1.16
   2-methylacetoacetyl-CoA(4-) + Coenzyme A → Acetyl-CoA + Propanoyl-CoA  (cytosol)
   Genes: B748_RS0117500 or B748_RS0117065 or B748_RS0117545 or B748_RS0106630 or B748_RS0108090 or B748_RS0109030

35. methylmalonate-semialdehyde dehydrogenase (malonic semialdehyde), EC 1.2.1.27
   Coenzyme A + 3-oxopropanoate + Nicotinamide adenine dinucleotide → Acetyl-CoA + Carbon dioxide + Nicotinamide adenine dinucleotide - reduced  (cytosol)
   Genes: B748_RS0102685

36. 3-oxoacid CoA-transferase (Succinyl-CoA: acetoacetate), EC 2.8.3.5
   Acetoacetate + Succinyl-CoA → Acetoacetyl-CoA + Succinate  (cytosol)

Subsystem: Valine, leucine, and isoleucine metabolism